One subsystem of . (ModelSEED/MicrobiomeNotebooks), a genome-scale metabolic model of Marvinbryantia formatexigens DSM 14469: 19 reactions and 26 genes.
The model file names no subsystems; reactions are grouped by the subsystem or pathway that their identifiers have in BiGG, VMH, KEGG or MetaCyc, so a group may be only a fragment of its pathway.

1. L-Arginine iminohydrolase, EC 3.5.3.6
   H2O + L-Arginine -> NH3 + Citrulline  (cytosol)
   Genes: GEHMID_06555

2. N-acetyl-L-citrulline amidohydrolase, EC 3.5.1.16
   H2O + N-Acetyl-L-citrulline <-> Acetate + Citrulline  (cytosol)
   Genes: GEHMID_02495 or GEHMID_11485 or GEHMID_20465

3. N2-Acetyl-L-ornithine amidohydrolase, EC 3.5.1.14, 3.5.1.16
   H2O + N-Acetylornithine <-> Acetate + Ornithine  (cytosol)
   Genes: GEHMID_02495 or GEHMID_11485 or GEHMID_20465

4. N2-Acetyl-L-ornithine:L-glutamate N-acetyltransferase, EC 2.3.1.35
   L-Glutamate + N-Acetylornithine <-> Ornithine + N-Acetyl-L-glutamate  (cytosol)
   Genes: GEHMID_17730

5. Carbamoyl-phosphate:L-ornithine carbamoyltransferase, EC 2.1.3.3
   Ornithine + Carbamoylphosphate -> Phosphate + H+ + Citrulline  (cytosol)
   Genes: GEHMID_14780

6. L-ornithine carboxy-lyase (putrescine-forming), EC 4.1.1.17
   Ornithine + H+ -> CO2 + Putrescine  (cytosol)

7. ATP:N-acetyl-L-glutamate 5-phosphotransferase, EC 2.7.2.8
   ATP + N-Acetyl-L-glutamate <-> ADP + n-acetylglutamyl-phosphate  (cytosol)
   Genes: GEHMID_17735 or GEHMID_17735

8. N-acetyl-L-glutamate-5-semialdehyde:NADP+ 5-oxidoreductase (phosphrylating), EC 1.2.1.38
   NADPH + H+ + n-acetylglutamyl-phosphate -> NADP + Phosphate + 2-Acetamido-5-oxopentanoate  (cytosol)
   Genes: GEHMID_17720

9. N2-Acetyl-L-ornithine:2-oxoglutarate aminotransferase, EC 2.6.1.11
   2-Oxoglutarate + N-Acetylornithine <-> L-Glutamate + 2-Acetamido-5-oxopentanoate  (cytosol)
   Genes: GEHMID_17740 or GEHMID_17740

10. ATP:L-glutamate 5-phosphotransferase, EC 2.7.2.11
   ATP + L-Glutamate -> ADP + L-Glutamyl 5-phosphate  (cytosol)
   Genes: GEHMID_19570

11. L-glutamate-5-semialdehyde:NADP+ 5-oxidoreductase (phosphorylating), EC 1.2.1.41
   NADPH + H+ + L-Glutamyl 5-phosphate -> NADP + Phosphate + L-Glutamate5-semialdehyde  (cytosol)
   Genes: GEHMID_19585

12. L-glutamate 5-semialdehyde dehydratase (spontaneous)
   L-Glutamate5-semialdehyde -> H2O + H+ + 1-Pyrroline-5-carboxylate  (cytosol)

13. L-Proline:NADP+ 5-oxidoreductase, EC 1.5.1.2
   NADP + L-Proline <-> NADPH + 2 H+ + 1-Pyrroline-5-carboxylate  (cytosol)
   Genes: GEHMID_12040

14. L-Proline:NAD+ 5-oxidoreductase, EC 1.5.1.2
   NAD + L-Proline <-> NADH + 2 H+ + 1-Pyrroline-5-carboxylate  (cytosol)
   Genes: GEHMID_12040

15. Acetyl-CoA:L-glutamate N-acetyltransferase, EC 2.3.1.1
   Acetyl-CoA + L-Glutamate -> CoA + H+ + N-Acetyl-L-glutamate  (cytosol)
   Genes: GEHMID_17730 or GEHMID_04905 or GEHMID_10870 or GEHMID_11010 or GEHMID_12375 or GEHMID_12865 or GEHMID_13035 or GEHMID_13340 or GEHMID_16390 or GEHMID_17555 or GEHMID_17725 or GEHMID_20660

16. N-succinyl-L-glutamate amidohydrolase, EC 3.5.1.96
   H2O + N-Succinyl-L-glutamate <-> L-Glutamate + Succinate  (cytosol)
   Genes: GEHMID_00260 or GEHMID_00265

17. 4-Aminobutyraldehyde:NAD+ oxidoreductase, EC 1.2.1.3
   H2O + NADP + 4-Aminobutanal -> NADPH + 2 H+ + GABA  (cytosol)
   Genes: GEHMID_19005

18. 4-aminobutanal:NAD+ 1-oxidoreductase, EC 1.2.1.-, 1.2.1.19, 1.2.1.3
   H2O + NAD + 4-Aminobutanal -> NADH + 2 H+ + GABA  (cytosol)
   Genes: GEHMID_19005

19. rxn05129
   Phosphocreatine -> Phosphate + Creatinine  (cytosol)

Genes: GEHMID_19570, GEHMID_17730, GEHMID_04905, GEHMID_10870, GEHMID_11010, GEHMID_12375, GEHMID_12865, GEHMID_13035, GEHMID_13340, GEHMID_16390, GEHMID_17555, GEHMID_17725, GEHMID_20660, GEHMID_06555, GEHMID_17740, GEHMID_17735, GEHMID_12040, GEHMID_02495, GEHMID_11485, GEHMID_20465, GEHMID_00260, GEHMID_00265, GEHMID_19005, GEHMID_19585, GEHMID_17720, GEHMID_14780

Subsystem: Arginine and proline metabolism